Phosphotransferase system (PTS) - Mycoplasma haemofelis Ohio2
KEGG pathway mhf02060
Organism: Mycoplasma haemofelis Ohio2 (Prokaryotes > Bacteria > Mycoplasmatota > Mycoplasma)
Projected from a reference pathway through KEGG orthologs, so not all of it need apply to this organism.
Class: Environmental Information Processing > Membrane transport

The phosphoenolpyruvate (PEP)-dependent phosphotransferase system (PTS) is a major mechanism used by bacteria for uptake of carbohydrates, particularly hexoses, hexitols, and disaccharides, where the source of energy is from PEP. The PTS consists of two general components, enzyme I (EI) and histidine phosphocarrier protein (HPr), and of membrane-bound sugar specific permeases (enzymes II). Each enzyme II (EII) complex consists of one or two hydrophobic integral membrane domains (domains C and D) and two hydrophilic domains (domains A and B). EII complexes may exist as distinct proteins or as a single multidomain protein. The PTS catalyzes the uptake of carbohydrates and their conversion into their respective phosphoesters during transport. There are four successive phosphoryl transfers in the PTS. Initial autophosphorylation of EI, using PEP as a substrate, is followed by transfer of the phosphoryl group from EI to HPr. EIIA catalyzes the self-phosphoryl transfer from HPr after which the phosphoryl group is transferred to histidine or cysteine residues of EIIB. The sugar is transported through the membrane-bound EIIC and is phosphorylated by the appropriate sugar-specific EIIB.

Interactions and regulation (reference wiring, genes placed by orthology)
* ptsI activates MHF_1603 [ptsH] by phosphorylation.
* MHF_1603 [ptsH] activates MHF_0009 [crr] by phosphorylation.
* MHF_0009 [crr] is linked to D-Glucose 6-phosphate (relation type not given).
* MHF_0009 [crr] is linked to Maltose 6'-phosphate/D-Glucose 6-phosphate (relation type not given).
* MHF_0009 [crr] is linked to Arbutin 6-phosphate/Salicin 6-phosphate/6-Phospho-beta-D-glucosyl-(1,4)-D-glucose (relation type not given).
* MHF_0009 [crr] is linked to N-Acetylmuramic acid 6-phosphate (relation type not given).
* MHF_0009 [crr] is linked to alpha,alpha'-Trehalose 6-phosphate (relation type not given).
* D-Glucose is linked to MHF_0009 [crr] (relation type not given).
* Maltose/D-Glucose is linked to MHF_0009 [crr] (relation type not given).
* Arbutin/Salicin/Cellobiose is linked to MHF_0009 [crr] (relation type not given).
* alpha,alpha-Trehalose is linked to MHF_0009 [crr] (relation type not given).
* N-Acetylmuramate is linked to MHF_0009 [crr] (relation type not given).

Genes
* ptsI (MHF_0101): phosphoenolpyruvate-dependent sugar phosphotransferase system, EI component [K08483; EC 2.7.3.9]
* MHF_1603: phosphocarrier, HPr family protein [K02784]
* MHF_0009: phosphoenolpyruvate-dependent sugar phosphotransferase system, EIIA component [K02777; EC 2.7.1.-]

Compounds on the reference map, across all species
Pyruvate; D-Glucose; Ascorbate; Phosphoenolpyruvate; Sucrose; D-Glucose 6-phosphate; D-Fructose; D-Galactose; N-Acetyl-D-glucosamine; D-Mannose; Cellobiose; Maltose; Lactose; D-Mannose 6-phosphate; D-Glucosamine; D-Glucosamine 6-phosphate; D-Fructose 1,6-bisphosphate; N-Acetyl-D-glucosamine 6-phosphate; Mannitol; D-Mannitol 1-phosphate; alpha,alpha'-Trehalose 6-phosphate; Nitrogen; D-Sorbitol; alpha,alpha-Trehalose; D-Fructose 1-phosphate; Sorbitol 6-phosphate; D-Galactose 6-phosphate; N-Acetyl-D-galactosamine; Salicin; Sorbose; Chitobiose; Galactitol; D-Glucoside; D-Galactosamine; N-Acetylmuramate; Sorbose 1-phosphate; Maltose 6'-phosphate; 2-Amino-2-deoxy-D-gluconate; 6-Phospho-beta-D-glucosyl-(1,4)-D-glucose; Lactose 6'-phosphate; Arbutin; Arbutin 6-phosphate; Salicin 6-phosphate; Galactitol 1-phosphate; N-Acetyl-D-galactosamine 6-phosphate; D-Galactosamine 6-phosphate; 2-O-(alpha-D-Mannosyl)-D-glycerate; L-Ascorbate 6-phosphate; Fructoselysine; Fructoselysine 6-phosphate; Sucrose 6-phosphate; N-Acetylmuramic acid 6-phosphate; 2-O-(6-Phospho-alpha-mannosyl)-D-glycerate; D-Glucosaminate-6-phosphate; Glucoselysine; Glucoselysine-6-phosphate; N,N'-Diacetylchitobiose 6'-phosphate

Related pathways
* Fructose and mannose metabolism
